One subsystem of Pantoea_sp_3_5_1 (RamanLab/Metabolic-Modelling-of-the-ISS-Microbiome), a genome-scale metabolic model of Pantoea sp. 3.5.1: 4 reactions and 1 gene.
The model file names no subsystems; reactions are grouped by the subsystem or pathway that their identifiers have in BiGG, VMH, KEGG or MetaCyc, so a group may be only a fragment of its pathway.

reaction | equation | compartment | EC | gene rule | PMID
rxn03012 | L-2-Amino-6-oxopimelate -> H2O + H+ + tetrahydrodipicolinate | cytosol | 3.5.99.- | - | -
N-Succinyl-LL-2,6-diaminoheptanedioate amidohydrolase | H2O + N-Succinyl-L-2,6-diaminopimelate <-> Succinate + LL-2,6-Diaminopimelate | cytosol | 3.5.1.18 | EP46_00920 | -
UDP-N-acetylmuramoyl-L-alanyl-D-glutamate:(L)-meso-2,6-diaminoheptanedioate gamma-ligase (ADP-forming) | meso-2,6-Diaminopimelate + UDP-N-acetylmuramoyl-L-alanyl-D-glutamate + ATP -> Phosphate + ADP + UDP-N-acetylmuramoyl-L-alanyl-D-gamma-glutamyl-meso-2-6-diaminopimelate + H+ | cytosol | 6.3.2.13 | - | -
UDP-N-acetylmuramoyl-L-alanyl-D-glutamyl-meso-2,6-diaminoheptanedioate:D-alanyl-D-alanine ligase(ADP-forming) | Ala-Ala + ATP + UDP-N-acetylmuramoyl-L-alanyl-D-gamma-glutamyl-meso-2-6-diaminopimelate -> ADP + Phosphate + H+ + UDP-N-acetylmuramoyl-L-alanyl-D-glutamyl-6-carboxy-L-lysyl-D-alanyl- D-alanine | cytosol | 6.3.2.10, 6.3.2.15 | - | -

Subsystem: Lysine biosynthesis